Pathway: Glycolysis / Gluconeogenesis - Vibrio sp. NTOU-M3
KEGG pathway vio00010
Organism: Vibrio sp. NTOU-M3 (Prokaryotes > Bacteria > other Gammaproteobacteria > Vibrio)
Genes are placed on KEGG's reference pathway by orthology. The organism may not use every step.
Only part of this genome's gene assignments is listed here.
Class: Metabolism > Carbohydrate metabolism

Glycolysis is the process of converting glucose into pyruvate and generating small amounts of ATP (energy) and NADH (reducing power). It is a central pathway that produces important precursor metabolites: six-carbon compounds of glucose-6P and fructose-6P and three-carbon compounds of glycerone-P, glyceraldehyde-3P, glycerate-3P, phosphoenolpyruvate, and pyruvate. Acetyl-CoA, another important precursor metabolite, is produced by oxidative decarboxylation of pyruvate. When the enzyme genes of this pathway are examined in completely sequenced genomes, the reaction steps of three-carbon compounds from glycerone-P to pyruvate form a conserved core module, which is found in almost all organisms and which sometimes contains operon structures in bacterial genomes. Gluconeogenesis is a synthesis pathway of glucose from noncarbohydrate precursors. It is essentially a reversal of glycolysis with minor variations of alternative paths.

Gluconeogenesis, oxaloacetate => fructose-6P (module M00003, complete in this genome)
1. Oxaloacetate => Phosphoenolpyruvate. ATP + Oxaloacetate <=> ADP + Phosphoenolpyruvate + CO2 (R00341, EC 4.1.1.49). Catalysed by phosphoenolpyruvate carboxykinase (ATP): pckA (AB2S62_00135).
2. Phosphoenolpyruvate <=> 2-Phospho-D-glycerate. 2-Phospho-D-glycerate <=> Phosphoenolpyruvate + H2O (R00658, EC 4.2.1.11). Catalysed by enolase 1/2/3: eno (AB2S62_02525).
3. 2-Phospho-D-glycerate <=> 3-Phospho-D-glycerate (R01518, EC 5.4.2.12). Catalysed by 2,3-bisphosphoglycerate-independent phosphoglycerate mutase: gpmM (AB2S62_01360).
4. 3-Phospho-D-glycerate <=> 3-Phospho-D-glyceroyl phosphate. ATP + 3-Phospho-D-glycerate <=> ADP + 3-Phospho-D-glyceroyl phosphate (R01512, EC 2.7.2.3). Catalysed by phosphoglycerate kinase: AB2S62_12625.
5. 3-Phospho-D-glyceroyl phosphate <=> D-Glyceraldehyde 3-phosphate. D-Glyceraldehyde 3-phosphate + Orthophosphate + NAD+ <=> 3-Phospho-D-glyceroyl phosphate + NADH + H+ (R01061, EC 1.2.1.12). Catalysed by glyceraldehyde 3-phosphate dehydrogenase (phosphorylating): gap (AB2S62_04585), AB2S62_16140.
6. D-Glyceraldehyde 3-phosphate <=> Glycerone phosphate (R01015, EC 5.3.1.1). Catalysed by triosephosphate isomerase (TIM): tpiA (AB2S62_13310).
7. Glycerone phosphate + D-Glyceraldehyde 3-phosphate <=> D-Fructose 1,6-bisphosphate. D-Fructose 1,6-bisphosphate <=> Glycerone phosphate + D-Glyceraldehyde 3-phosphate (R01068, EC 4.1.2.13). Catalysed by fructose-bisphosphate aldolase, class II: fbaA (AB2S62_12620), AB2S62_17770.
8. D-Fructose 1,6-bisphosphate => D-Fructose 6-phosphate. D-Fructose 1,6-bisphosphate + H2O <=> D-Fructose 6-phosphate + Orthophosphate (R00762, EC 3.1.3.11). Catalysed by fructose-1,6-bisphosphatase II: glpX (AB2S62_00880); fructose-1,6-bisphosphatase I: fbp (AB2S62_01665).

Pyruvate oxidation, pyruvate => acetyl-CoA (module M00307, complete in this genome)
1. Pyruvate + Thiamin diphosphate => 2-(alpha-Hydroxyethyl)thiamine diphosphate. Pyruvate + Thiamin diphosphate <=> 2-(alpha-Hydroxyethyl)thiamine diphosphate + CO2 (R00014, EC 1.2.4.1). Catalysed by pyruvate dehydrogenase E1 component: aceE (AB2S62_12190).
2. 2-(alpha-Hydroxyethyl)thiamine diphosphate + Enzyme N6-(lipoyl)lysine <=> [Dihydrolipoyllysine-residue acetyltransferase] S-acetyldihydrolipoyllysine + Thiamin diphosphate (R03270, EC 1.2.4.1). Catalysed by pyruvate dehydrogenase E1 component: aceE.
3. [Dihydrolipoyllysine-residue acetyltransferase] S-acetyldihydrolipoyllysine <=> Acetyl-CoA + Enzyme N6-(dihydrolipoyl)lysine. Acetyl-CoA + Enzyme N6-(dihydrolipoyl)lysine <=> CoA + [Dihydrolipoyllysine-residue acetyltransferase] S-acetyldihydrolipoyllysine (R02569, EC 2.3.1.12). Catalysed by pyruvate dehydrogenase E2 component (dihydrolipoyllysine-residue acetyltransferase): aceF (AB2S62_12185).
- Alternative to steps 1-3: Pyruvate => Acetyl-CoA. Pyruvate + CoA + NAD+ <=> Acetyl-CoA + CO2 + NADH + H+ (R00209, EC 1.2.1.104). Catalysed by pyruvate dehydrogenase E1 component: aceE; dihydrolipoyl dehydrogenase: AB2S62_01045, lpdA (AB2S62_12180); pyruvate dehydrogenase E2 component (dihydrolipoyllysine-residue acetyltransferase): aceF.
4. Enzyme N6-(dihydrolipoyl)lysine <=> Enzyme N6-(lipoyl)lysine. Enzyme N6-(dihydrolipoyl)lysine + NAD+ <=> Enzyme N6-(lipoyl)lysine + NADH + H+ (R07618, EC 1.8.1.4). Catalysed by dihydrolipoyl dehydrogenase: AB2S62_01045, lpdA.

Glycolysis (Embden-Meyerhof pathway), glucose => pyruvate (module M00001, partly present)
1. alpha-D-Glucose => alpha-D-Glucose 6-phosphate. Reaction R01786 or R02189 or R09085.
2. alpha-D-Glucose 6-phosphate <=> D-Fructose 6-phosphate (R13199, EC 5.3.1.9). Catalysed by glucose-6-phosphate isomerase: pgi (AB2S62_01600); glucose-6-phosphate isomerase, archaeal: AB2S62_15630.
3. D-Fructose 6-phosphate => D-Fructose 1,6-bisphosphate. ATP + D-Fructose 6-phosphate <=> ADP + D-Fructose 1,6-bisphosphate (R00756, EC 2.7.1.11). Catalysed by 6-phosphofructokinase 1: pfkA (AB2S62_13345).
4. D-Fructose 1,6-bisphosphate <=> Glycerone phosphate + D-Glyceraldehyde 3-phosphate. Reaction R01068 (fbaA, AB2S62_17770), as in step 7 of module M00003.
5. Glycerone phosphate <=> D-Glyceraldehyde 3-phosphate. Reaction R01015 (tpiA), as in step 6 of module M00003.
6. D-Glyceraldehyde 3-phosphate <=> 3-Phospho-D-glyceroyl phosphate. Reaction R01061 (gap, AB2S62_16140), as in step 5 of module M00003.
7. 3-Phospho-D-glyceroyl phosphate <=> 3-Phospho-D-glycerate. Reaction R01512 (AB2S62_12625), as in step 4 of module M00003.
8. 3-Phospho-D-glycerate <=> 2-Phospho-D-glycerate. Reaction R01518 (gpmM), as in step 3 of module M00003.
9. 2-Phospho-D-glycerate <=> Phosphoenolpyruvate. Reaction R00658 (eno), as in step 2 of module M00003.
10. Phosphoenolpyruvate => Pyruvate. ATP + Pyruvate <=> ADP + Phosphoenolpyruvate (R00200, EC 2.7.1.40). Catalysed by pyruvate kinase: pyk (AB2S62_04995), pykF (AB2S62_12580).

Further reactions
- alpha-D-Glucose 6-phosphate <=> beta-D-Glucose 6-phosphate (R02739, EC 5.1.3.15, 5.3.1.9). Catalysed by glucose-6-phosphate 1-epimerase: AB2S62_04580; glucose-6-phosphate isomerase: pgi; glucose-6-phosphate isomerase, archaeal: AB2S62_15630.
- alpha-D-Glucose 6-phosphate <=> beta-D-Fructose 6-phosphate (R02740, EC 5.3.1.9). Catalysed by glucose-6-phosphate isomerase: pgi; glucose-6-phosphate isomerase, archaeal: AB2S62_15630.
- Pyruvate <=> Phosphoenolpyruvate. ATP + Pyruvate + H2O <=> AMP + Phosphoenolpyruvate + Orthophosphate (R00199, EC 2.7.9.2). Catalysed by pyruvate, water dikinase: ppsA (AB2S62_06805), AB2S62_07800.
- Acetate => Acetyl-CoA. ATP + Acetate + CoA <=> AMP + Diphosphate + Acetyl-CoA (R00235, EC 6.2.1.1). Catalysed by acetyl-CoA synthetase: acs (AB2S62_13480).
- Acetaldehyde <=> Acetate. Acetaldehyde + NADP+ + H2O <=> Acetate + NADPH + H+ (R00711, EC 1.2.1.-). Catalysed by aldehyde dehydrogenase: AB2S62_20590.
- (S)-Lactate <=> Pyruvate. (S)-Lactate + NAD+ <=> Pyruvate + NADH + H+ (R00703, EC 1.1.1.27). Catalysed by L-lactate dehydrogenase: AB2S62_08155.
- Ethanol <=> Acetaldehyde. Ethanol + NAD+ <=> Acetaldehyde + NADH + H+ (R00754, EC 1.1.1.1). Catalysed by S-(hydroxymethyl)glutathione dehydrogenase / alcohol dehydrogenase: AB2S62_19460; acetaldehyde dehydrogenase / alcohol dehydrogenase: adhE (AB2S62_04270); alcohol dehydrogenase: yiaY (AB2S62_20920).
- D-Glucose 1-phosphate <=> alpha-D-Glucose 6-phosphate (R00959, EC 5.4.2.2). Catalysed by phosphoglucomutase: pgm (AB2S62_10780).
- D-Glucose => alpha-D-Glucose 6-phosphate. Protein N(pi)-phospho-L-histidine + D-Glucose <=> Protein histidine + alpha-D-Glucose 6-phosphate (R02738, EC 2.7.1.199). Catalysed by sugar PTS system EIIA component: crr (AB2S62_03665); glucose PTS system EIICB or EIICBA component: ptsG (AB2S62_04750); maltose/glucose PTS system EIICB component: malX (AB2S62_17805); glucose PTS system EIICBA or EIICB component: AB2S62_07155, AB2S62_18560.
- Salicin => Salicin 6-phosphate. Protein N(pi)-phospho-L-histidine + Salicin <=> Protein histidine + Salicin 6-phosphate (R04394, EC 2.7.1.-). Catalysed by sugar PTS system EIIA component: crr.
- Salicin 6-phosphate => beta-D-Glucose 6-phosphate. Salicin 6-phosphate + H2O <=> Salicyl alcohol + beta-D-Glucose 6-phosphate (R05134, EC 3.2.1.86). Catalysed by 6-phospho-beta-glucosidase: AB2S62_02200, AB2S62_18240; 6-phospho-beta-glucosidase: ascB (AB2S62_17960).
- Arbutin => Arbutin 6-phosphate. Protein N(pi)-phospho-L-histidine + Arbutin <=> Protein histidine + Arbutin 6-phosphate (R05132, EC 2.7.1.-). Catalysed by sugar PTS system EIIA component: crr.
- Arbutin 6-phosphate => beta-D-Glucose 6-phosphate. Arbutin 6-phosphate + H2O <=> Hydroquinone + beta-D-Glucose 6-phosphate (R05133, EC 3.2.1.86). Catalysed by 6-phospho-beta-glucosidase: AB2S62_02200, AB2S62_18240; 6-phospho-beta-glucosidase: ascB.

Modules complete in this genome
- Glycolysis, core module involving three-carbon compounds (M00002)
- Gluconeogenesis, oxaloacetate => fructose-6P (M00003)
- Pyruvate oxidation, pyruvate => acetyl-CoA (M00307)
